Cardiolipin Biosynthesis CL(18:0/16:1(9Z)/18:4(6Z,9Z,12Z,15Z)/20:2(11Z,14Z)) (SMP0212255)

Organism: Homo sapiens
Category: Metabolite Pathway / Metabolic

Description
Cardiolipin (CL) is an important component of the inner mitochondrial membrane where it constitutes about 20% of the total lipid composition. It is essential for the optimal function of numerous enzymes that are involved in mitochondrial energy metabolism (Wikipedia). Cardiolipin biosynthesis occurs mainly in the mitochondria, but there also exists an alternative synthesis route for CDP-diacylglycerol that takes place in the endoplasmic reticulum. This second route may supplement this pathway. All membrane-localized enzymes are coloured dark green in the image. First, dihydroxyacetone phosphate (or glycerone phosphate) from glycolysis is used by the cytosolic enzyme glycerol-3-phosphate dehydrogenase [NAD(+)] to synthesize sn-glycerol 3-phosphate. Second, the mitochondrial outer membrane enzyme glycerol-3-phosphate acyltransferase esterifies an acyl-group to the sn-1 position of sn-glycerol 3-phosphate to form 1-acyl-sn-glycerol 3-phosphate (lysophosphatidic acid or LPA). Third, the enzyme 1-acyl-sn-glycerol-3-phosphate acyltransferase converts LPA into phosphatidic acid (PA or 1,2-diacyl-sn-glycerol 3-phosphate) by esterifying an acyl-group to the sn-2 position of the glycerol backbone. PA is then transferred to the inner mitochondrial membrane to continue cardiolipin synthesis. Fourth, magnesium-dependent phosphatidate cytidylyltransferase catalyzes the conversion of PA into CDP-diacylglycerol. Fifth, CDP-diacylglycerol--glycerol-3-phosphate 3-phosphatidyltransferase synthesizes phosphatidylglycerophosphate (PGP). Sixth, phosphatidylglycerophosphatase and protein-tyrosine phosphatase dephosphorylates PGP to form phosphatidylglycerol (PG). Last, cardiolipin synthase catalyzes the synthesis of cardiolipin by transferring a phosphatidyl group from a second CDP-diacylglycerol to PG. It requires a divalent metal cation cofactor.

Reactions among these elements
1. Dihydroxyacetone phosphate + NADH => Glycerol 3-phosphate + NAD; enzyme: Glycerol-3-phosphate dehydrogenase [NAD(+)], cytoplasmic (GPD1)
2. LysoPA(18:0/0:0) + Palmitoleyl-CoA => PA(18:0/16:1(9Z)) + Coenzyme A; enzyme: 1-Acyl-sn-glycerol-3-phosphate acyltransferase epsilon (AGPAT5)
3. Cytidine triphosphate + PA(18:0/16:1(9Z)) => Pyrophosphate + CDP-DG(18:0/16:1(9Z)); enzyme: Phosphatidate cytidylyltransferase 2 (CDS2)
4. CDP-DG(18:0/16:1(9Z)) + Glycerol 3-phosphate => PGP(18:0/16:1(9Z)) + Cytidine monophosphate; enzyme: CDP-diacylglycerol--glycerol-3-phosphate 3-phosphatidyltransferase, mitochondrial (PGS1)

Proteins
Glycerol-3-phosphate dehydrogenase [NAD(+)], cytoplasmic (GPD1, P21695); 1-Acyl-sn-glycerol-3-phosphate acyltransferase epsilon (AGPAT5, Q9NUQ2); Phosphatidate cytidylyltransferase 2 (CDS2, O95674); CDP-diacylglycerol--glycerol-3-phosphate 3-phosphatidyltransferase, mitochondrial (PGS1, Q32NB8); Phosphatidylglycerophosphatase and protein-tyrosine phosphatase 1 (PTPMT1, Q8WUK0); Cardiolipin synthase (CRLS1, Q9UJA2); Glycerol-3-phosphate acyltransferase

Genes in the diagram
GPAM

Metabolites
CDP-DG(18:0/16:1(9Z)); Coenzyme A; Cytidine monophosphate; Cytidine triphosphate; Dihydroxyacetone phosphate; Glycerol 3-phosphate; Heptadecanoyl-CoA; Hydrogen Ion; LysoPA(18:0/0:0); NAD; NADH; PA(18:0/16:1(9Z)); Palmitoleyl-CoA; PG(16:0/16:0); PGP(18:0/16:1(9Z)); Phosphate; Pyrophosphate; Water

References
PMID 16678169, PMID 21173190, PMID 22409430, PMID 16460752, PMID 24549054, PMID 7772607, PMID 14702039, PMID 17974005